AGORA2 Escherichia coli XH001: Galactose metabolism
Organism: Escherichia coli XH001
10 reactions and 10 genes.

- D-Galactonate => 2-Dehydro-3-deoxy-D-galactonate + H2O in the cytosol. galactonate dehydratase (EC 4.2.1.6), encoded by IAM_RS13785. MetaNetX MNXR2500.
- 2-Dehydro-3-deoxy-D-galactonate + ATP => 2-Dehydro-3-deoxy-D-galactonate 6-phosphate + ADP + H+ in the cytosol. 2-dehydro-3-deoxygalactonokinase (EC 2.7.1.58), encoded by IAM_RS13775. MetaNetX MNXR33792.
- 2-Dehydro-3-deoxy-D-galactonate 6-phosphate <=> Glyceraldehyde 3-phosphate + Pyruvate in the cytosol. 2-dehydro-3-deoxy-6-phosphogalactonate aldolase (EC 4.1.2.21), encoded by IAM_RS13780. MetaNetX MNXR55208.
- D-Tagatose 1,6-biphosphate <=> Dihydroxyacetone phosphate + Glyceraldehyde 3-phosphate in the cytosol. Tagatose-bisphosphate aldolase (EC 4.1.2.40), encoded by IAM_RS09785. MetaNetX MNXR51075.
- Galactitol 1-phosphate + NAD+ <=> H+ + NADH + D-Tagatose 6-phosphate in the cytosol. Galactitol-1-phosphate dehydrogenase (EC 1.1.1.251), encoded by IAM_RS00305. MetaNetX MNXR2713.
- H2O + Lactose => D-Galactose + D-glucose in the cytosol. b-galactosidase (EC 3.2.1.23), encoded by IAM_RS07090. MetaNetX MNXR93705.
- ATP + D-Galactose => ADP + D-galactopyranose 1-phosphate + H+ in the cytosol. Galactokinase (EC 2.7.1.6), encoded by IAM_RS20685. MetaNetX MNXR32659.
- D-galactopyranose 1-phosphate + UDPglucose <=> D-Glucose 1-phosphate + UDP-D-galactose(2-) in the cytosol. UDPglucose-Hexose-1-Phosphate Uridylyltransferase (EC 2.7.7.12), no gene assigned. KEGG R00955; MetaNetX MNXR105090.
- D-Glucose 1-phosphate + H+ + UTP <=> Diphosphate + UDPglucose in the cytosol. UTP-Glucose-1-Phosphate Uridylyltransferase (EC 2.7.7.9), encoded by IAM_RS07390 or IAM_RS15300. MetaNetX MNXR69105.
- UDPglucose <=> UDP-D-galactose(2-) in the cytosol. UDPglucose 4-Epimerase (EC 5.1.3.2), encoded by IAM_RS20680. KEGG R00291; MetaNetX MNXR105057.